AGORA2 Prevotella bryantii C21a: Arginine and proline metabolism
Organism: Prevotella bryantii C21a
23 reactions and 18 genes.
Reactions are grouped by the subsystem they have in other AGORA2 strains.

1. 1-Pyrroline-4-hydroxy-2-carboxylate aminohydrolase (decyclizing) (1P4H2CBXLAH), EC 3.5.4.22
   1-Pyrroline-4-hydroxy-2-carboxylate + Water + proton ⇌ 2,5-Dioxopentanoate + Ammonium  (cytoplasm)
   Genes: g.208709.CDS.1651

2. 5-deoxyadenosine nuclosidase (5DOAN)
   5-Deoxyadenosine + Water → 5-deoxyribose + Adenine  (cytoplasm)

3. acetylglutamate kinase (ACGK), EC 2.7.2.8
   N-acetyl-L-glutamate(2-) + ATP → N-acetyl-L-gamma-glutamyl phosphate(3-) + ADP  (cytoplasm)
   Genes: g.208709.CDS.1698 or g.208709.CDS.1698

4. N-acetylornithine carbamoyltransferase (ACOCT), EC 2.1.3.9
   N(2)-acetyl-L-ornithine + Carbamoyl phosphate → N-Acetyl-L-citrulline + hydrogenphosphate  (cytoplasm)
   Genes: g.208709.CDS.175

5. acetylornithine transaminase (ACOTA), EC 2.6.1.11
   N(2)-acetyl-L-ornithine + 2-Oxoglutarate ⇌ 2-acetamido-5-oxopentanoate + L-glutamate  (cytoplasm)
   Genes: g.208709.CDS.1281

6. glutamate 5-kinase (GLU5K), EC 2.7.2.11
   ATP + L-glutamate → ADP + L-Glutamate 5-phosphate  (cytoplasm)
   Genes: g.208709.CDS.1687

7. Glutamate-5-semialdehyde dehydrogenase, reversible (G5SDr), EC 1.2.1.41
   L-Glutamate 5-phosphate + proton + Nicotinamide adenine dinucleotide phosphate - reduced ⇌ L-Glutamate 5-semialdehyde + Nicotinamide adenine dinucleotide phosphate + hydrogenphosphate  (cytoplasm)
   Genes: g.208709.CDS.1576

8. amidase (AMID), EC 3.5.1.4
   4-Guanidinobutanamide + Water → 4-Guanidinobutanoate + Ammonium  (cytoplasm)
   Genes: g.208709.CDS.2479

9. amidase (AMID2), EC 3.5.1.4
   Water + 2-Phenylacetamide → Ammonium + phenylacetate  (cytoplasm)
   Genes: g.208709.CDS.2479

10. amidase (AMID4), EC 3.5.1.4
   Acetamide + Water → Acetate + Ammonium  (cytoplasm)
   Genes: g.208709.CDS.2479

11. amidase (AMID5), EC 3.5.1.4
   Acrylamide + Water → acrylate + Ammonium  (cytoplasm)
   Genes: g.208709.CDS.2479

12. arginine decarboxylase (ARGDC), EC 4.1.1.19
   L-arginine + proton → agmatinium(2+) + Carbon dioxide  (cytoplasm)
   Genes: g.208709.CDS.1492

13. Agmantine deiminase (AGMD), EC 3.5.3.12
   agmatinium(2+) + Water → N-Carbamoylputrescine + Ammonium  (cytoplasm)
   Genes: g.208709.CDS.468

14. N-Carbamoylputrescine amidase (NCPTRCA), EC 3.5.1.53
   Water + 2 proton + N-Carbamoylputrescine → Carbon dioxide + Ammonium + Putrescine  (cytoplasm)
   Genes: g.208709.CDS.71

15. L-Erythro-4-Hydroxyglutamate:2-Oxoglutarate Aminotransferase (EHGLAT), EC 2.6.1.1
   2-Oxoglutarate + erythro-4-hydroxy-L-glutamate(1-) → 4-hydroxy-2-oxoglutarate(2-) + L-glutamate  (cytoplasm)
   Genes: g.208709.CDS.93 or g.208709.CDS.469 or g.208709.CDS.1309 or g.208709.CDS.2128

16. 2-dehydro-3-deoxy-phosphogluconate aldolase (DDPGA), EC 4.1.2.14
   4-hydroxy-2-oxoglutarate(2-) ⇌ glyoxylate + Pyruvate  (cytoplasm)
   Genes: (g.208709.CDS.1611 and g.208709.CDS.1611) or g.208709.CDS.1611

17. gamma-glutamyl-gamma aminobutyric acid dehydrogenase (GGGABADr), EC 1.2.1.-
   gamma-glutamyl-gamma-butyraldehyde + Water + Nicotinamide adenine dinucleotide phosphate ⇌ gamma-glutamyl-gamma aminobutyric acid + 2 proton + Nicotinamide adenine dinucleotide phosphate - reduced  (cytoplasm)
   Genes: g.208709.CDS.1501

18. Gamma-glutamyl-gamma aminobutyric acid dehydrogenase, NAD (GGGABARr), EC 1.2.1.-
   gamma-glutamyl-gamma-butyraldehyde + Water + Nicotinamide adenine dinucleotide ⇌ gamma-glutamyl-gamma aminobutyric acid + 2 proton + Nicotinamide adenine dinucleotide - reduced  (cytoplasm)
   Genes: g.208709.CDS.1501

19. methylthioadenosine nucleosidase (MTAN), EC 3.2.2.16
   5-Methylthioadenosine + Water → 5-Methylthio-D-ribose + Adenine  (cytoplasm)
   Genes: g.208709.CDS.1435 and g.208709.CDS.1435

20. L-ProlineNADP+ 5-oxidoreductase (P5CRyr), EC 1.5.1.2
   Nicotinamide adenine dinucleotide phosphate + L-proline ⇌ 1-Pyrroline-5-carboxylate + 2 proton + Nicotinamide adenine dinucleotide phosphate - reduced  (cytoplasm)
   Genes: g.208709.CDS.1163

21. L-ProlineNAD+ 5-Oxidoreductase (PRO1x), EC 1.5.1.2, 1.5.99.8
   Nicotinamide adenine dinucleotide + L-proline → 1-Pyrroline-5-carboxylate + 2 proton + Nicotinamide adenine dinucleotide - reduced  (cytoplasm)
   Genes: g.208709.CDS.1163

22. N-succinyl-L-citrulline desuccinylase (spontaneous) (SUCCITRDSs)
   Water + N-succinyl-L-citrulline → L-citrulline + proton + Succinate  (cytoplasm)

23. putative succinylornthine synthesis (hypothetical reaction) (HYPSUCORNS)
   Ornithine + Succinate → Water + N2-Succinyl-L-ornithine  (cytoplasm)